Glutamate metabolism in Pseudomonas aeruginosa UCBPP-PA14
Subsystem of Pseudomonas aeruginosa UCBPP-PA14 MUC5B (ccomee/python-file), a genome-scale metabolic model of Pseudomonas aeruginosa UCBPP-PA14. It holds 5 reactions and 6 genes.

1. Glutamate synthase (NADPH), EC 1.4.1.13, 1.4.1.14
   NADP + 2 L-Glutamate <-> NADPH + 2-Oxoglutarate + L-Glutamine + H+  (cytosol)
   Genes: gltB [PA14_66570] and gltD [PA14_66560]

2. Aspartate transaminase, EC 2.6.1.1
   2-Oxoglutarate + L-Aspartate <-> L-Glutamate + Oxaloacetate  (cytosol)
   Genes: aspC [PA14_65770]

3. Glutamyl-tRNA synthetase, EC 6.1.1.17, 6.1.1.24
   ATP + L-Glutamate + tRNA-Glu -> PPi + AMP + L-Glutamyl-tRNA-Glu  (cytosol)
   Genes: gltx [PA14_23560]
   Note: *JAB 02/19/14 - removed PA4724 as PA3134 is annotated and essential, PA4724 is low similarity (2e-26) and may have slightly different function

4. Glutamine phosphoribosyldiphosphate amidotransferase, EC 2.4.2.14
   H2O + L-Glutamine + PRPP -> PPi + L-Glutamate + 5-Phosphoribosylamine + H+  (cytosol)
   Genes: purF [PA14_23920]
   Note: *JAB 01/31/14 - swapped direction chemical reaction was written, functionality stays same as in SEED

5. Glutamine-fructose-6-phosphate transaminase, EC 2.6.1.16
   L-Glutamine + D-fructose-6-phosphate -> L-Glutamate + D-Glucosamine phosphate  (cytosol)
   Genes: glmS [PA14_73170]

Genes: gltB, gltD, purF, gltx, aspC, glmS